Citric Acid Cycle in Bacteroides salanitronis DSM 18170
Subsystem of EMBL GEMs Bacteroides salanitronis DSM 18170, a genome-scale metabolic model of Bacteroides salanitronis DSM 18170. It holds 8 reactions and 7 genes.
The model file names no subsystems; reactions are grouped by the subsystem or pathway that their identifiers have in BiGG, VMH, KEGG or MetaCyc, so a group may be only a fragment of its pathway.

- CoA + S Succinyldihydrolipoamide → Succinyl-CoA + Dihydrolipoamide in the cytosol. Oxoglutarate dehydrogenase (dihydrolipoamide S-succinyltransferase) (EC 2.3.1.61), no gene assigned.
- Fumarate + H2O ⇌ L-Malate in the cytosol. Fumarase (EC 4.2.1.2), encoded by WP_013618778.1.
- L-Malate + NAD+ ⇌ H+ + NADH + Oxaloacetate in the cytosol. Malate dehydrogenase (EC 1.1.1.37), encoded by WP_013618729.1.
- Acetyl-CoA + H2O + Oxaloacetate → Citrate + CoA + H+ in the cytosol. Citrate synthase (EC 2.3.3.3), encoded by WP_013616182.1.
- Citrate ⇌ Isocitrate in the cytosol. Aconitase (EC 4.2.1.3), encoded by WP_013616184.1.
- Isocitrate + NADP+ ⇌ 2-Oxoglutarate + CO2 + NADPH in the cytosol. Isocitrate dehydrogenase (NADP) (EC 1.1.1.42), encoded by WP_013616183.1.
- 2-Oxoglutarate + H+ → CO2 + Succinic semialdehyde in the cytosol. 2 oxoglutarate decarboxylase (EC 4.1.1.71), encoded by WP_013618819.1.
- FADH2 + Fumarate → FAD + Succinate in the cytosol. Succinate dehydrogenase (EC 1.3.5.1), encoded by WP_013616302.1.